The Consensus Genome-Scale Metabolic Model of Yeast (hongzhonglu/digital_cell_course): Valine, leucine and isoleucine metabolism
Organism: Saccharomyces cerevisiae S288C
23 reactions and 12 genes.

- 2-oxobutanoate + H+ + pyruvate → (S)-2-acetyl-2-hydroxybutanoate + CO2 in the mitochondrion. 2-aceto-2-hydroxybutanoate synthase (EC 2.2.1.6), encoded by (ILV6 [YCL009C] and ILV2 [YMR108W]) or ILV2 [YMR108W]. PMID 8972574.
- (S)-2-acetyl-2-hydroxybutanoate + H+ + NADPH → (2R,3R)-2,3-dihydroxy-3-methylpentanoate + NADP(+) in the mitochondrion. ketol-acid reductoisomerase (2-aceto-2-hydroxybutanoate) (EC 1.1.1.86), encoded by ILV5 [YLR355C]. PMID 3027658.
- (2R,3R)-2,3-dihydroxy-3-methylpentanoate → (S)-3-methyl-2-oxopentanoate + H2O in the mitochondrion. dihydroxy-acid dehydratase (2,3-dihydroxy-3-methylpentanoate) (EC 4.2.1.9), encoded by ILV3 [YJR016C]. PMID 14576278.
- 2-oxoglutarate + L-isoleucine ⇌ (S)-3-methyl-2-oxopentanoate + L-glutamate in the mitochondrion. isoleucine transaminase (EC 2.6.1.42), encoded by BAT1 [YHR208W]. PMID 8798704.
- 2-oxoglutarate + L-leucine ⇌ 4-methyl-2-oxopentanoate + L-glutamate in the mitochondrion. leucine transaminase (EC 2.6.1.42), encoded by BAT1 [YHR208W]. PMID 8798704.
- 2-oxoglutarate + L-valine ⇌ 3-methyl-2-oxobutanoate + L-glutamate in the mitochondrion. valine transaminase, mitochondiral (EC 2.6.1.42), encoded by BAT1 [YHR208W]. PMID 9748245.
- 3-methyl-2-oxobutanoate + acetyl-CoA + H2O → 2-isopropylmalate + CoA + H+ in the mitochondrion. 2-isopropylmalate synthase (EC 2.3.3.13), encoded by LEU4 [YNL104C]. PMID 6090272.
- (2S)-2-isopropyl-3-oxosuccinate + H+ → 4-methyl-2-oxopentanoate + CO2 in the mitochondrion. 2-oxo-4-methyl-3-carboxypentanoate decarboxylation (EC 2.6.1.42), no gene assigned.
- (2R,3S)-3-isopropylmalate ⇌ 2-isopropylmaleic acid + H2O in the cytoplasm. 3-isopropylmalate dehydratase (EC 4.2.1.33), encoded by LEU1 [YGL009C]. PMID 3071717.
- 2-isopropylmaleic acid + H2O ⇌ 2-isopropylmalate in the cytoplasm. 2-isopropylmalate hydratase (EC 4.2.1.33), encoded by LEU1 [YGL009C]. PMID 3071717.
- (2R,3S)-3-isopropylmalate + NAD → (2S)-2-isopropyl-3-oxosuccinate + H+ + NADH in the cytoplasm. 3-isopropylmalate dehydrogenase (EC 1.1.1.85), encoded by LEU2 [YCL018W]. PMID 6297759.
- (2S)-2-isopropyl-3-oxosuccinate + H+ → 4-methyl-2-oxopentanoate + CO2 in the cytoplasm. 2-oxo-4-methyl-3-carboxypentanoate decarboxylation (EC 2.6.1.42), no gene assigned.
- 2-oxoglutarate + L-leucine ⇌ 4-methyl-2-oxopentanoate + L-glutamate in the cytoplasm. leucine transaminase (EC 2.6.1.42), encoded by BAT2 [YJR148W]. PMID 9748245.
- 2-oxoglutarate + L-isoleucine ⇌ (S)-3-methyl-2-oxopentanoate + L-glutamate in the cytoplasm. isoleucine transaminase (EC 2.6.1.42), encoded by BAT2 [YJR148W]. PMID 8798704.
- 2-oxoglutarate + L-valine ⇌ 3-methyl-2-oxobutanoate + L-glutamate in the cytoplasm. valine transaminase (EC 2.6.1.42), encoded by BAT2 [YJR148W]. PMID 9748245.
- 3-methyl-2-oxobutanoate + acetyl-CoA + H2O → 2-isopropylmalate + CoA + H+ in the cytoplasm. 2-isopropylmalate synthase (EC 2.3.3.13), encoded by LEU4 [YNL104C] or LEU9 [YOR108W]. PMID 6090272.
- H+ + 2 pyruvate → 2-acetyllactic acid + CO2 in the mitochondrion. acetolactate synthase (EC 2.2.1.6), encoded by (ILV6 [YCL009C] and ILV2 [YMR108W]) or ILV2 [YMR108W]. PMID 8972574.
- 2-acetyllactic acid + H+ + NADPH → (R)-2,3-dihydroxy-3-methylbutanoate + NADP(+) in the mitochondrion. acetohydroxy acid isomeroreductase (EC 1.1.1.86), encoded by ILV5 [YLR355C]. PMID 8972574.
- (R)-2,3-dihydroxy-3-methylbutanoate → 3-methyl-2-oxobutanoate + H2O in the mitochondrion. dihydroxy-acid dehydratase (2,3-dihydroxy-3-methylbutanoate) (EC 4.2.1.9), encoded by ILV3 [YJR016C]. PMID 14576278.
- H2O + 3-hydroxy-2-methylpropanoyl-CoA → CoA + H+ + 3-hydroxy-2-methylpropanoate in the mitochondrion. 3-Hydroxy-2-methylpropanoyl-CoA hydrolase (EC 3.1.2.4), encoded by EHD3 [YDR036C]. added after new annotation (PR #142) | rxnDirection curated (PR #227)
- H2O + NAD + (S)-Methylmalonate semialdehyde ⇌ 2 H+ + NADH + Methylmalonate in the cytoplasm. (S)-Methylmalonate semialdehyde:NAD+ oxidoreductase (EC 1.2.1.3), encoded by HFD1 [YMR110C]. added after new annotation (PR #142)
- NAD + (2R,3S)-3-methylmalate → 2-oxobutanoate + CO2 + NADH in the cytoplasm. (2R,3S)-3-methylmalate:NAD+ oxidoreductase (EC 1.1.1.-, 1.1.1.85), no gene assigned. metabolites observed in metabolomics data (PR #156)
- H2O + 3-hydroxyisobutyryl-CoA ⇌ CoA + H+ + 3-hydroxyisobutyrate in the mitochondrion. (S)-3-hydroxyisobutyryl-CoA hydrolase (EC 3.1.2.4), encoded by EHD3 [YDR036C]. New rxns from databases curation (PR #304)